erythritol biosynthesis II in an organism or community that the file does not name
Subsystem of bsubtilis (hollowjellyfish0405/GEM-Analysis-gapseq-AlphaGEM-Zebrafish), a genome-scale metabolic model of an organism or community that the file does not name. It holds 4 reactions and 3 genes.

1. Ethanol:NADP+ oxidoreductase, EC 1.1.1.2
   NADP + Ethanol <-> H+ + NADPH + Acetaldehyde  (cytosol)
   Genes: sp_C0SPA5_C0SPA5

2. Glycerol:NADP+ oxidoreductase, EC 1.1.1.2
   NADP + Glycerol <-> H+ + NADPH + D-Glyceraldehyde  (cytosol)
   Genes: sp_C0SPA5_C0SPA5 or sp_O32210_O32210 or sp_O34678_O34678

3. indole-3-ethanol:NADP+ oxidoreductase, EC 1.1.1.2
   NADP + Tryptophol <-> H+ + NADPH + Indoleacetaldehyde  (cytosol)
   Genes: sp_C0SPA5_C0SPA5

4. 6-Hydroxyhexanoate:NADP+ oxidoreductase, EC 1.1.1.2
   NADP + 6-Hydroxyhexanoate <-> H+ + NADPH + 6-Oxohexanoate  (cytosol)
   Genes: sp_C0SPA5_C0SPA5